A KEGG organism pathway
Organism: Mycoplasmopsis agalactiae 5632 (Prokaryotes > Bacteria > Mycoplasmatota > Mycoplasmopsis)
Derived from the reference map by orthology, which does not show that the pathway is active here.

[Reactions]
Enzyme N6-(dihydrolipoyl)lysine => Enzyme N6-(lipoyl)lysine. Enzyme N6-(dihydrolipoyl)lysine + NAD+ <=> Enzyme N6-(lipoyl)lysine + NADH + H+ (R07618, EC 1.8.1.4). Catalysed by dihydrolipoyl dehydrogenase: pdhD (MAGa1040).

This pathway is Valine, leucine and isoleucine degradation - Mycoplasmopsis agalactiae 5632.
KEGG pathway mal00280
Class: Metabolism > Amino acid metabolism
